N-glycan degradation in Escherichia coli 95 0083
Subsystem of AGORA2 Escherichia coli 95 0083, a genome-scale metabolic model of Escherichia coli 95 0083, version 2.01. It holds 8 reactions and 9 genes.

- CMP-N-acetyl-beta-neuraminate(2-) + alpha-N-acetylneuraminosyl-(2->3)-beta-D-galactosyl-(1->4)-beta-D-glucosylceramide(1-) ⇌ CMP + GD3 + H+ in the cytosol. CMP-N-acetylneuraminate:alpha-N-acetylneuraminyl-2,3-beta-D-galactoside alpha-2,8-N-acetylneuraminyltransferase, encoded by EC950083_RS21160 or WP_000347215.1.
- alpha-N-Acetylneuraminyl-2,3-beta-D-galactosyl-R + CMP-N-acetyl-beta-neuraminate(2-) ⇌ alpha-N-Acetylneuraminyl-2,8-alpha-N-acetylneuraminyl-2,3-beta-D- galactosyl-R + CMP + H+ in the cytosol. CMP-N-acetylneuraminate:alpha-N-acetylneuraminyl-2,3-beta-D-galactoside alpha-2,8-N-acetylneuraminyltransferase, encoded by EC950083_RS21160 or WP_000347215.1.
- N-acetylneuraminate + GT1b ⇌ GQ1 + H2O in the cytosol. Acylneuraminyl hydrolase, encoded by WP_000871478.1.
- N-acetylneuraminate + D-galactosyl-N-acylsphingosine + H+ ⇌ N-Acetylneuraminyl-Galactosylceramide + H2O in the cytosol. Acylneuraminyl hydrolase, encoded by WP_000871478.1.
- D-galactopyranose 1-phosphate + H2O ⇌ L-Galactose + phosphate in the cytosol. beta-L-galactose-1-phosphate phosphohydrolase, encoded by WP_001302045.1.
- Dolichyl phosphate D-mannose, human liver homolog + 10 H2O ⇌ dolichyl phosphate(2-) + 10 H+ + 10 D-Mannose in the cytosol. Dolichyl-beta-D-mannosyl-phosphate dolichylphosphohydrolase, encoded by WP_001302384.1.
- ganglioside GM1 + H2O ⇌ N-Acetyl-D-galactosaminyl-1,4-beta-N-acetylneuraminyl-2,3-alpha-D- galactosyl-1,4-beta-D-glucosylceramide + D-Galactose in the cytosol. D-Galactosyl-N-acetyl-D-galactosaminyl-(N-acetylneuraminyl)-D- galactosyl-D-glucosylceramide galactohydrolase, encoded by EC950083_RS21535 or WP_000177948.1.
- D-Galactosyl-1,4-beta-D-glucosyl-R + UDP-D-galactose(2-) ⇌ D-Galactosyl-1,3-beta-D-galactosyl-1,4-beta-D-glucosyl-R + H+ + UDP in the cytosol. UDP-alpha-D-galactose:D-galactosyl-(1->4)-beta-D-glucosyl-R 3-beta-galactosyltransferase, encoded by WP_000139661.1 or EC950083_RS22345.